1307444.5 (emmamglass/PATHGENN): Methane metabolism
Organism: Fusobacterium hwasookii ChDC F300
4 reactions and 5 genes.
The model file names no subsystems; reactions are grouped by the subsystem or pathway that their identifiers have in BiGG, VMH, KEGG or MetaCyc, so a group may be only a fragment of its pathway.
The model names genes by KEGG entries, such as fhw:RN87_10330. These are probably homologs, not this organism's own genes.

1. Fructose-Bisphosphate Aldolase, Putative (rxn31335_c), EC 4.1.2.13
   Glycerone-phosphate + Glyceraldehyde3-phosphate ⇌ D-fructose-1,6-bisphosphate  (cytosol)
   Genes: fhw:RN87_10330

2. Fructose-1,6-Bisphosphatase, Putative / D-Fructose-1,6-Bisphosphate 1-Phosphohydrolase, Putative / Fbpase, Putative (rxn31218_c), EC 3.1.3.11
   D-fructose-1,6-bisphosphate + H2O ⇌ D-fructose-6-phosphate + Phosphate  (cytosol)
   Genes: fhw:RN87_07250 or fhw:RN87_08695

3. Phosphofructokinase (rxn34257_c), EC 2.7.1.11
   ATP + D-fructose-6-phosphate ⇌ ADP + H+ + D-fructose-1,6-bisphosphate  (cytosol)
   Genes: fhw:RN87_05115

4. Formate dehydrogenase (NADP+) (rxn33750_c), EC 1.17.1.10, 1.2.1.43
   NADP + Formate → NADPH + CO2  (cytosol)
   Genes: dov:DSCO28_53000

Genes: fhw:RN87_07250, fhw:RN87_08695, fhw:RN87_10330, dov:DSCO28_53000, fhw:RN87_05115